ModelinRefCondition_hisp_c (bgoli/cbmpy-dev): Vitamins and Cofactor Biosynthesis
Organism: an organism or community that the file does not name
4 reactions.
The model file names no subsystems; reactions are grouped by the subsystem or pathway that their identifiers have in BiGG, VMH, KEGG or MetaCyc, so a group may be only a fragment of its pathway.

1. cob(II)yrinic acid a,c-diamide reductase (CYRDAR)
   NADH + 2 Cob(II)yrinate a,c diamide → H+ + NAD+ + 2 Cob(I)yrinate a,c diamide  (cytosol)

2. phosphopantothenate-cysteine ligase (PPNCL), EC 6.3.2.5
   CTP + L-Cysteine + D-4'-Phosphopantothenate → H+ + Phosphate + CDP + N-((R)-4-Phosphopantothenoyl)-L-cysteine  (cytosol)

3. adenosylcobinamide-phosphate synthase (ADCPS2), EC 6.3.1.10
   ATP + Adenosyl cobyrinate hexaamide, Adenosylcobyric acid + D-1-Aminopropan-2-ol O-phosphate → ADP + H+ + Adenosyl cobinamide phosphate + Phosphate  (cytosol)

4. adenosylcobinamide-phosphate synthase (ADCPS1), EC 6.3.1.10
   ATP + Adenosyl cobyrinate hexaamide, Adenosylcobyric acid + 1-Aminopropan-2-ol → ADP + H+ + Phosphate + Adenosyl cobinamide  (cytosol)